AGORA2 Streptococcus mutans 21, a genome-scale metabolic model of Streptococcus mutans 21: subsystems with one or two reactions

Benzoate degradation
- 2-Hydroxymuconate <-> 4-Oxalocrotonate in the cytosol. 4-oxalocrotonate tautomerase (EC 5.3.2.6), encoded by SMU93_RS05850.
- 2-Carboxy-2,5-dihydro-5-oxofuran-2-acetate + H+ -> 5-Oxo-4,5-dihydrofuran-2-acetate + CO2 in the cytosol. 4-carboxymuconolactone decarboxylase (EC 4.1.1.44), encoded by SMU93_RS08145 or trpC [WP_002267346.1].

Zeatin biosynthesis
- ATP + Dimethylallyl diphosphate + H+ <-> Isopentenyladenosine-5-triphosphate + Diphosphate in the cytosol. 2-Isopentenyl-diphosphate:ATP delta2-isopentenyltransferase, encoded by SMU93_RS06320 or folP [WP_002262833.1].
- ADP + Dimethylallyl diphosphate + H+ <-> Isopnetenyladenosine-5-diphosphate + Diphosphate in the cytosol. 2-Isopentenyl-diphosphate:ADP delta2-isopentenyltransferase, encoded by SMU93_RS06320 or folP [WP_002262833.1].

Carbon fixation pathways in prokaryotes
- 3-hydroxypropanoyl-CoA(4-) <-> H2O + acryloyl-CoA(4-) in the cytosol. 3-Hydroxypropionyl-CoA hydro-lyase, encoded by WP_002266868.1.

Steroid metabolism
- Acetyl-CoA + cortisol <-> CoA + Hydrocortisone acetate in the cytosol. Acetyl-CoA:cortisol O-acetyltransferase, encoded by WP_002265713.1.

Atrazine degradation
- Biuret + H2O <-> Allophanate + Ammonium in the cytosol. biuret amidohydrolase, encoded by SMU93_RS05765 or WP_002263599.1.
- Biuret + H2O + H+ <-> CO2 + Ammonium + Urea in the cytosol. Biuret amidohydrolase, encoded by SMU93_RS05765 or WP_002263599.1.

Aminobenzoate degradation
- Benzamide + H2O -> benzoate + Ammonium in the cytosol. Acylamide aminohydrolase (EC 3.5.1.4), encoded by SMU93_RS07055.

C5-branched dibasic acid metabolism
- (3S)-Citryl-CoA <-> Acetyl-CoA + H+ + Oxaloacetate in the cytosol. (3S)-citryl-CoA oxaloacetate-lyase (acetyl-CoA-forming), encoded by WP_002266860.1.
- 2-Oxobutanoate + CO2 <-> H+ + Methyloxaloacetate in the cytosol. methyloxaloacetate carboxy-lyase (2-oxobutanoate-forming), encoded by WP_002271087.1 or SMU93_RS06180.

Toluene degradation
- 4-Methylmuconolactone <-> 3-Methylmuconolactone in the cytosol. 4-Carboxymethyl-4-methylbut-2-en-1,4-olide methylmutase, encoded by WP_002273894.1.

Methane metabolism
- hydroxymethylglutathione + NAD+ <-> S-formylglutathionate(1-) + H+ + NADH in the cytosol. formaldehyde dehydrogenase (EC 1.1.1, 1.1.1.284), encoded by SMU93_RS07775.
- S-(hydroxymethyl)glutathione(1-) + NADP+ <-> S-formylglutathionate(1-) + H+ + NADPH in the cytosol. S-(hydroxymethyl)glutathione:NADP+ oxidoreductase (EC 1.1.1.284), encoded by SMU93_RS07775.

Bile acid metabolism
- Glycodeoxycholic Acid + H2O -> deoxycholic acid + Glycine + H+ in the extracellular space. Glycodeoxycholate hydrolysis by bile salt hydrolase (EC 3.5.1.24), encoded by SMU93_RS08135 or WP_002303456.1.
- H2O + Taurodeoxycholic acid -> deoxycholic acid + Taurine in the extracellular space. Taurodeoxycholate hydrolysis by bile salt hydrolase (EC 3.5.1.24), encoded by SMU93_RS08135 or WP_002303456.1.

tRNA Charging
- L-Glutamyl-tRNA(Glu) + H+ + NADPH -> L-Glutamate 1-semialdehyde + NADP+ + tRNA (Glu) in the cytosol. glutamyl-tRNA reductase (EC 1.2.1.70), no gene assigned.
- ATP + L-glutamate + tRNA (Glu) -> AMP + L-Glutamyl-tRNA(Glu) + Diphosphate in the cytosol. Glutamyl-tRNA synthetase (EC 6.1.1.17), encoded by SMU93_RS02140.

Geraniol degradation
- H2O + NAD+ + trans-Citral <-> Geranic acid + 2 H+ + NADH in the cytosol. geranial:NAD+ oxidoreductase, encoded by SMU93_RS06410 or I6L88_RS04405 [WP_002263802.1].

Biosynthesis of siderophore group nonribosomal peptides
- H2O + Isochorismate -> 2,3-Dihydro-2,3-dihydroxybenzoate + Pyruvate in the cytosol. isochorismatase (EC 3.3.2.1), encoded by I6L88_RS00675 [WP_002263473.1].

Histone phosphorylation
- Protein serine <-> [Protein]-D-serine in the cytosol. [Protein]-L-serine epimerase, encoded by SMU93_RS03895 or racE [WP_002264058.1].
- ATP + Protein histidine -> ADP + H+ + Protein N-pros-phosphohistidine in the cytosol. ATP:protein-L-histidine N(pi)-phosphotransferase, encoded by I6L88_RS00060 [WP_002263443.1] or WP_002263147.1 or SMU93_RS01115 or SMU93_RS08185.

Limonene and pinene degradation
- cis-2-Methyl-5-isopropylhexa-2,5-dienal + H2O + NAD+ <-> cis-2-Methyl-5-isopropylhexa-2,5-dienoic acid + 2 H+ + NADH in the cytosol. cis-2-Methyl-5-isopropylhexa-2,5-dienal dehydrogenase, encoded by SMU93_RS06410 or I6L88_RS04405 [WP_002263802.1].
- H2O + NAD+ + trans-2-Methyl-5-isopropylhexa-2,5-dienal <-> 2 H+ + NADH + trans-2-Methyl-5-isopropylhexa-2,5-dienoic acid in the cytosol. trans-2-Methyl-5-isopropylhexa-2,5-dienal dehydrogenase, encoded by SMU93_RS06410 or I6L88_RS04405 [WP_002263802.1].

Primary amine metabolism
- H2O + N-Methyl-2-oxoglutaramate <-> 2-Oxoglutarate + methylammonium in the cytosol. N-Methyl-2-oxoglutaramate methylamidohydrolase, encoded by SMU93_RS08065 or WP_002274085.1.

Cyanoamino acid metabolism
- (Z)-Phenylacetaldehyde oxime <-> Benzyl cyanide + H2O in the cytosol. (Z)-phenylacetaldehyde-oxime hydro-lyase, encoded by SMU93_RS05140 or WP_002264942.1.

Oxidative phosphorylation
- H2O + Diphosphate -> H+ + 2 phosphate in the cytosol. Inorganic Diphosphatase (EC 3.6.1.1), encoded by I6L88_RS01335 [WP_002262586.1] or SMU93_RS00930.

Lipoate metabolism
- ATP + Lipoate <-> lipoyl-AMP(1-) + Diphosphate in the cytosol. RE1944 (EC 2.3.1.65), encoded by SMU93_RS05710.

Carbon fixation in photosynthetic organisms
- H2O + Sedoheptulose 1,7-bisphosphate -> phosphate + Sedoheptulose 7-phosphate in the cytosol. Sedoheptulose 1,7-bisphosphate 1-phosphohydrolase, encoded by SMU93_RS07225.

Isoquinoline alkaloid biosynthesis
- 5-Hydroxyxanthotoxin + S-Adenosyl-L-methionine <-> S-Adenosyl-L-homocysteine + 5,8-Dimethoxypsoralen + H+ in the cytosol. S-Adenosyl-L-methionine:5-hydroxyfuranocoumarin O-methyltransferase, encoded by WP_002303619.1.

Selenoamino acid metabolism
- H2O + Se-Adenosylselenohomocysteine -> Adenosine + Selenohomocysteine in the cytosol. Se-Adenosylselenohomocysteine Hydrolase (EC 3.3.1.1), encoded by I6L88_RS00675 [WP_002263473.1].

ROS detoxification
- 2 H+ + 2 superoxide -> Hydrogen peroxide + O2 in the cytosol. Superoxide Dismutase (EC 1.15.1.1), encoded by SMU93_RS05275.
- Hydrogen peroxide + Reduced thioredoxin -> 2 H2O + Oxidized thioredoxin in the cytosol. hydrogen peroxide reductase (thioredoxin) (EC 1.11.1.7), encoded by SMU93_RS01200 or WP_002273900.1.

Taurine and hypotaurine metabolism
- H2O + Hypotaurine + NAD+ <-> H+ + NADH + Taurine in the cytosol. Hypotaurine:NAD+ Oxidoreductase, encoded by WP_002267243.1.
- L-arginine + Taurine <-> Ornithine + Taurocyamine in the cytosol. L-arginine:taurine amidinotransferase, encoded by SMU93_RS04160.

Others
- ATP + Dephospho-CoA + H+ <-> Adenine + 2-(5-triphosphoribosyl)-3-dephospho-CoA in the cytosol. triphosphoribosyl-dephospho-CoA synthase, encoded by SMU93_RS09315 or WP_002266834.1 or SMU93_RS00990.

CoA catabolism
- N-[(R)-pantothenoyl]-L-cysteinate + ATP <-> N-((R)-4-Phosphopantothenoyl)-L-cysteine + ADP + H+ in the cytosol. ATP:Pantothenate 4-Phosphotransferase (EC 2.7.1.33), encoded by SMU93_RS02560.

Bile acid synthesis
- NAD+ + 5beta-cholestane-3alpha,7alpha,26-triol <-> H+ + NADH + 3alpha,7alpha-dihydroxy-5beta-cholestan-26-al in the cytosol. Alcohol Dehydrogenase Bile Acid Biosynthesis, encoded by SMU93_RS01205 or SMU93_RS05780.